# Streptomycin biosynthesis - Campylobacter jejuni subsp. jejuni 00-2538
KEGG pathway cjeu00521
Organism: Campylobacter jejuni subsp. jejuni 00-2538 (Prokaryotes > Bacteria > Campylobacterota > Campylobacter)
The steps and any description are KEGG's general ones. This genome's genes are matched to them by orthology.
Class: Metabolism > Biosynthesis of other secondary metabolites

## Reactions
* dTDP-4-oxo-6-deoxy-D-glucose <=> dTDP-4-dehydro-beta-L-rhamnose (R06514, EC 5.1.3.13). Catalysed by dTDP-4-dehydrorhamnose 3,5-epimerase: N565_01468.
* D-Glucose 1-phosphate <=> D-Glucose 6-phosphate (R08639, EC 5.4.2.2). Catalysed by phosphomannomutase / phosphoglucomutase: N565_01444.
* 1D-myo-Inositol 3-phosphate => myo-Inositol. 1D-myo-Inositol 3-phosphate + H2O <=> myo-Inositol + Orthophosphate (R01187, EC 3.1.3.25). Catalysed by myo-inositol-1(or 4)-monophosphatase: N565_00120.
